A KEGG organism pathway
Organism: Corynebacterium pseudotuberculosis 31 (Prokaryotes > Bacteria > Actinomycetota > Corynebacterium)
Projected from a reference pathway through KEGG orthologs, so not all of it need apply to this organism.

Reaction sequence 1:
(1) beta-D-Glucose 6-phosphate => D-Glucono-1,5-lactone 6-phosphate. beta-D-Glucose 6-phosphate + NADP+ <=> D-Glucono-1,5-lactone 6-phosphate + NADPH + H+ (R02736, EC 1.1.1.363, 1.1.1.49). Catalysed by glucose-6-phosphate 1-dehydrogenase: CP31_05930. Alternatively: beta-D-Glucose 6-phosphate + NAD+ <=> D-Glucono-1,5-lactone 6-phosphate + NADH + H+ (R10907, EC 1.1.1.363). Catalysed by glucose-6-phosphate 1-dehydrogenase: CP31_05930.
(2) D-Glucono-1,5-lactone 6-phosphate => 6-Phospho-D-gluconate. D-Glucono-1,5-lactone 6-phosphate + H2O <=> 6-Phospho-D-gluconate (R02035, EC 3.1.1.31). Catalysed by 6-phosphogluconolactonase: pgl (CP31_05940).
(3) 6-Phospho-D-gluconate => D-Ribulose 5-phosphate. 6-Phospho-D-gluconate + NADP+ <=> D-Ribulose 5-phosphate + CO2 + NADPH + H+ (R01528, EC 1.1.1.44). Catalysed by 6-phosphogluconate dehydrogenase: gndA (CP31_05455). Alternatively: 6-Phospho-D-gluconate + NAD+ <=> D-Ribulose 5-phosphate + CO2 + NADH + H+ (R10221, EC 1.1.1.343). Catalysed by 6-phosphogluconate dehydrogenase: gndA.
(4) D-Ribulose 5-phosphate <=> D-Xylulose 5-phosphate (R01529, EC 5.1.3.1). Catalysed by ribulose-phosphate 3-epimerase: rpe (CP31_06015).
(5) From the product of step 3: D-Ribulose 5-phosphate <=> D-Ribose 5-phosphate. D-Ribose 5-phosphate <=> D-Ribulose 5-phosphate (R01056, EC 5.3.1.6). Catalysed by ribose 5-phosphate isomerase B: CP31_08405.
(6) D-Ribose 5-phosphate + D-Xylulose 5-phosphate <=> Sedoheptulose 7-phosphate + D-Glyceraldehyde 3-phosphate. Sedoheptulose 7-phosphate + D-Glyceraldehyde 3-phosphate <=> D-Ribose 5-phosphate + D-Xylulose 5-phosphate (R01641, EC 2.2.1.1). Catalysed by transketolase: CP31_05920.
(7) Sedoheptulose 7-phosphate + D-Glyceraldehyde 3-phosphate <=> D-Erythrose 4-phosphate + D-Fructose 6-phosphate (R08575, EC 2.2.1.2). Catalysed by transaldolase: tal (CP31_05925).
(8) D-Erythrose 4-phosphate + D-Xylulose 5-phosphate <=> D-Fructose 6-phosphate + D-Glyceraldehyde 3-phosphate. D-Fructose 6-phosphate + D-Glyceraldehyde 3-phosphate <=> D-Erythrose 4-phosphate + D-Xylulose 5-phosphate (R01067, EC 2.2.1.1). Catalysed by transketolase: CP31_05920.
(9) D-Fructose 6-phosphate <=> alpha-D-Glucose 6-phosphate. alpha-D-Glucose 6-phosphate <=> D-Fructose 6-phosphate (R13199, EC 5.3.1.9). Catalysed by glucose-6-phosphate isomerase: CP31_03570.
(10) alpha-D-Glucose 6-phosphate <=> beta-D-Glucose 6-phosphate (R02739, EC 5.3.1.9). Catalysed by glucose-6-phosphate isomerase: CP31_03570.

Reaction sequence 2:
(1) alpha-D-Glucose => alpha-D-Glucose 6-phosphate. ATP + alpha-D-Glucose <=> ADP + alpha-D-Glucose 6-phosphate (R01786, EC 2.7.1.2). Catalysed by glucokinase: CP31_07535, CP31_10835. Alternatively: Polyphosphate + alpha-D-Glucose <=> Polyphosphate + alpha-D-Glucose 6-phosphate (R02189, EC 2.7.1.63). Catalysed by polyphosphate glucokinase: CP31_06490.
(2) alpha-D-Glucose 6-phosphate <=> D-Fructose 6-phosphate. Reaction R13199 (CP31_03570), as in step 9 of reaction sequence 1.
(3) D-Fructose 6-phosphate => D-Fructose 1,6-bisphosphate. ATP + D-Fructose 6-phosphate <=> ADP + D-Fructose 1,6-bisphosphate (R00756, EC 2.7.1.11). Catalysed by ATP-dependent phosphofructokinase / diphosphate-dependent phosphofructokinase: CP31_04790.
(4) D-Fructose 1,6-bisphosphate <=> Glycerone phosphate + D-Glyceraldehyde 3-phosphate (R01068, EC 4.1.2.13). Catalysed by fructose-bisphosphate aldolase, class II: fbaA (CP31_09835).
(5) Glycerone phosphate <=> D-Glyceraldehyde 3-phosphate. D-Glyceraldehyde 3-phosphate <=> Glycerone phosphate (R01015, EC 5.3.1.1). Catalysed by triosephosphate isomerase (TIM): CP31_05955.
(6) D-Glyceraldehyde 3-phosphate <=> 3-Phospho-D-glyceroyl phosphate. D-Glyceraldehyde 3-phosphate + Orthophosphate + NAD+ <=> 3-Phospho-D-glyceroyl phosphate + NADH + H+ (R01061, EC 1.2.1.12). Catalysed by glyceraldehyde 3-phosphate dehydrogenase (phosphorylating): CP31_03850, gap (CP31_05965).
(7) 3-Phospho-D-glyceroyl phosphate <=> 3-Phospho-D-glycerate. ATP + 3-Phospho-D-glycerate <=> ADP + 3-Phospho-D-glyceroyl phosphate (R01512, EC 2.7.2.3). Catalysed by phosphoglycerate kinase: pgk (CP31_05960).
(8) 3-Phospho-D-glycerate <=> 2-Phospho-D-glycerate. 2-Phospho-D-glycerate <=> 3-Phospho-D-glycerate (R01518, EC 5.4.2.11). Catalysed by 2,3-bisphosphoglycerate-dependent phosphoglycerate mutase: CP31_01600.
(9) 2-Phospho-D-glycerate <=> Phosphoenolpyruvate. 2-Phospho-D-glycerate <=> Phosphoenolpyruvate + H2O (R00658, EC 4.2.1.11). Catalysed by enolase 1/2/3: CP31_03950.
(10) Phosphoenolpyruvate => Pyruvate. ATP + Pyruvate <=> ADP + Phosphoenolpyruvate (R00200, EC 2.7.1.40). Catalysed by pyruvate kinase: pyk (CP31_07200).

Reaction sequence 3:
(1) Acetyl-CoA + Oxaloacetate <=> Citrate. Citrate + CoA <=> Acetyl-CoA + H2O + Oxaloacetate (R00351, EC 2.3.3.1). Catalysed by citrate synthase: CP31_03400.
(2) Citrate => Isocitrate. Citrate <=> cis-Aconitate + H2O (R01325, EC 4.2.1.3). Catalysed by aconitate hydratase: acnA (CP31_05815). Then: Isocitrate <=> cis-Aconitate + H2O (R01900, EC 4.2.1.3). Catalysed by aconitate hydratase: acnA. Alternatively: Citrate <=> Isocitrate (R01324, EC 4.2.1.3). Catalysed by aconitate hydratase: acnA.
(3) Isocitrate => 2-Oxoglutarate. Isocitrate + NADP+ <=> Oxalosuccinate + NADPH + H+ (R01899, EC 1.1.1.42). Catalysed by isocitrate dehydrogenase: CP31_02680. Then: Oxalosuccinate <=> 2-Oxoglutarate + CO2 (R00268, EC 1.1.1.42). Catalysed by isocitrate dehydrogenase: CP31_02680. Alternatively: Isocitrate + NADP+ <=> 2-Oxoglutarate + CO2 + NADPH + H+ (R00267, EC 1.1.1.42). Catalysed by isocitrate dehydrogenase: CP31_02680.
(4) 2-Oxoglutarate + Enzyme N6-(lipoyl)lysine => [Dihydrolipoyllysine-residue succinyltransferase] S-succinyldihydrolipoyllysine. 2-Oxoglutarate + Thiamin diphosphate <=> 3-Carboxy-1-hydroxypropyl-ThPP + CO2 (R00621, EC 1.2.4.2). Catalysed by multifunctional 2-oxoglutarate metabolism enzyme: CP31_04380. Then: 3-Carboxy-1-hydroxypropyl-ThPP + Enzyme N6-(lipoyl)lysine <=> [Dihydrolipoyllysine-residue succinyltransferase] S-succinyldihydrolipoyllysine + Thiamin diphosphate (R03316, EC 1.2.4.2). Catalysed by multifunctional 2-oxoglutarate metabolism enzyme: CP31_04380. Alternatively: 2-Oxoglutarate + Enzyme N6-(lipoyl)lysine <=> [Dihydrolipoyllysine-residue succinyltransferase] S-succinyldihydrolipoyllysine + CO2 (R01700, EC 1.2.4.2). Catalysed by multifunctional 2-oxoglutarate metabolism enzyme: CP31_04380.
(5) [Dihydrolipoyllysine-residue succinyltransferase] S-succinyldihydrolipoyllysine => Succinyl-CoA + Enzyme N6-(dihydrolipoyl)lysine. Succinyl-CoA + Enzyme N6-(dihydrolipoyl)lysine <=> CoA + [Dihydrolipoyllysine-residue succinyltransferase] S-succinyldihydrolipoyllysine (R02570, EC 2.3.1.61). Catalysed by multifunctional 2-oxoglutarate metabolism enzyme: CP31_04380.
(6) Enzyme N6-(dihydrolipoyl)lysine => Enzyme N6-(lipoyl)lysine. Enzyme N6-(dihydrolipoyl)lysine + NAD+ <=> Enzyme N6-(lipoyl)lysine + NADH + H+ (R07618, EC 1.8.1.4). Catalysed by dihydrolipoyl dehydrogenase: lpdA (CP31_01510).
(7) Succinyl-CoA <=> Succinate. Succinyl-CoA + Acetate <=> Acetyl-CoA + Succinate (R10343, EC 2.8.3.18). Catalysed by succinyl-CoA:acetate CoA-transferase: CP31_09065.
(8) Succinate <=> Fumarate. Quinone + Succinate <=> Hydroquinone + Fumarate (R02164, EC 1.3.5.1). Catalysed by succinate dehydrogenase flavoprotein subunit: sdhA (CP31_01525); succinate dehydrogenase iron-sulfur subunit: CP31_01530; succinate dehydrogenase cytochrome b subunit: CP31_01520.
(9) Fumarate <=> (S)-Malate. (S)-Malate <=> Fumarate + H2O (R01082, EC 4.2.1.2). Catalysed by fumarate hydratase, class II: CP31_04070.
(10) (S)-Malate => Oxaloacetate. (S)-Malate + NAD+ <=> Oxaloacetate + NADH + H+ (R00342, EC 1.1.1.37). Catalysed by malate dehydrogenase: CP31_08345. Alternatively: (S)-Malate + Quinone <=> Oxaloacetate + Hydroquinone (R00361, EC 1.1.5.4). Catalysed by malate dehydrogenase (quinone): mqo (CP31_06920).

Reaction sequence 4:
(1) Glycine + Lipoylprotein <=> [Protein]-S8-aminomethyldihydrolipoyllysine + CO2 (R03425, EC 1.4.4.2). Catalysed by glycine cleavage system P protein (glycine dehydrogenase): gcvP (CP31_07635).
(2) [Protein]-S8-aminomethyldihydrolipoyllysine + Tetrahydrofolate <=> Dihydrolipoylprotein + 5,10-Methylenetetrahydrofolate + Ammonia (R04125, EC 2.1.2.10). Catalysed by glycine cleavage system T protein (aminomethyltransferase): gcvT (CP31_07640).
(3) Dihydrolipoylprotein => Lipoylprotein. Dihydrolipoylprotein + NAD+ <=> Lipoylprotein + NADH + H+ (R03815, EC 1.8.1.4). Catalysed by dihydrolipoyl dehydrogenase: lpdA.
(4) From the substrate of step 2: Glycine + Tetrahydrofolate => Ammonia + 5,10-Methylenetetrahydrofolate. Glycine + Tetrahydrofolate + NAD+ <=> 5,10-Methylenetetrahydrofolate + Ammonia + CO2 + NADH + H+ (R01221, EC 1.4.1.27). Catalysed by glycine cleavage system P protein (glycine dehydrogenase): gcvP; dihydrolipoyl dehydrogenase: lpdA; glycine cleavage system T protein (aminomethyltransferase): gcvT; glycine cleavage system H protein: gcvH (CP31_07645).

Reaction sequence 5:
(1) 3-Phospho-D-glycerate => 3-Phosphonooxypyruvate. 3-Phospho-D-glycerate + NAD+ <=> 3-Phosphonooxypyruvate + NADH + H+ (R01513, EC 1.1.1.95). Catalysed by D-3-phosphoglycerate dehydrogenase / 2-oxoglutarate reductase: CP31_04870.
(2) 3-Phosphonooxypyruvate => O-Phospho-L-serine. O-Phospho-L-serine + 2-Oxoglutarate <=> 3-Phosphonooxypyruvate + L-Glutamate (R04173, EC 2.6.1.52). Catalysed by phosphoserine aminotransferase: serC (CP31_03395).
(3) O-Phospho-L-serine => L-Serine. O-Phospho-L-serine + H2O <=> L-Serine + Orthophosphate (R00582, EC 3.1.3.3). Catalysed by phosphoserine phosphatase: serB (CP31_08730).

Reaction sequence 6:
(1) Propanoyl-CoA => (S)-Methylmalonyl-CoA. ATP + Propanoyl-CoA + HCO3- <=> ADP + Orthophosphate + (S)-Methylmalonyl-CoA (R01859, EC 6.4.1.3). Catalysed by acetyl-CoA/propionyl-CoA/long-chain acyl-CoA carboxylase, biotin carboxylase, biotin carboxyl carrier protein: CP31_02780; propionyl-CoA/long-chain acyl-CoA carboxylase carboxyl transferase subunit: CP31_02825, CP31_02830; acyl-CoA carboxylase epsilon subunit: CP31_02820.
(2) (S)-Methylmalonyl-CoA => (R)-Methylmalonyl-CoA. (R)-Methylmalonyl-CoA <=> (S)-Methylmalonyl-CoA (R02765, EC 5.1.99.1). Catalysed by methylmalonyl-CoA/ethylmalonyl-CoA epimerase: mce (CP31_04665).
(3) (R)-Methylmalonyl-CoA <=> Succinyl-CoA (R00833, EC 5.4.99.2). Catalysed by methylmalonyl-CoA mutase: scpA (CP31_05760), CP31_05765.

Reaction sequence 7:
(1) L-Serine => O-Acetyl-L-serine. L-Serine + Acetyl-CoA <=> O-Acetyl-L-serine + CoA (R00586, EC 2.3.1.30). Catalysed by serine O-acetyltransferase: cysE (CP31_09005).
(2) O-Acetyl-L-serine + Hydrogen sulfide => L-Cysteine. O-Acetyl-L-serine + Hydrogen sulfide <=> L-Cysteine + Acetate (R00897, EC 2.5.1.47). Catalysed by cysteine synthase: cysK (CP31_09000).

Reaction sequence 8:
(1) Acetyl-CoA <=> Acetyl phosphate. Acetyl-CoA + Orthophosphate <=> CoA + Acetyl phosphate (R00230, EC 2.3.1.8). Catalysed by phosphate acetyltransferase: CP31_09700.
(2) Acetyl phosphate <=> Acetate. ATP + Acetate <=> ADP + Acetyl phosphate (R00315, EC 2.7.2.1). Catalysed by acetate kinase: CP31_09695.

Reaction sequence 9 (genes listed for only part of it):
(1) CO2 + D-Ribulose 1,5-bisphosphate => 3-Phospho-D-glycerate. Reaction R00024. No gene is listed for this step.
(2) 3-Phospho-D-glycerate <=> 3-Phospho-D-glyceroyl phosphate. Reaction R01512 (pgk), as in step 7 of reaction sequence 2.
(3) 3-Phospho-D-glyceroyl phosphate <=> D-Glyceraldehyde 3-phosphate. Reaction R01061 (CP31_03850, gap), as in step 6 of reaction sequence 2.
(4) D-Glyceraldehyde 3-phosphate <=> Glycerone phosphate. Reaction R01015 (CP31_05955), as in step 5 of reaction sequence 2.
(5) D-Glyceraldehyde 3-phosphate + Glycerone phosphate <=> D-Fructose 1,6-bisphosphate. Reaction R01068 (fbaA), as in step 4 of reaction sequence 2.
(6) D-Fructose 1,6-bisphosphate => D-Fructose 6-phosphate. D-Fructose 1,6-bisphosphate + H2O <=> D-Fructose 6-phosphate + Orthophosphate (R00762, EC 3.1.3.11). Catalysed by fructose-1,6-bisphosphatase II: glpX (CP31_04075).
(7) D-Fructose 6-phosphate + D-Glyceraldehyde 3-phosphate <=> D-Erythrose 4-phosphate + D-Xylulose 5-phosphate. Reaction R01067 (CP31_05920), as in step 8 of reaction sequence 1.
(8) D-Erythrose 4-phosphate + Glycerone phosphate => Sedoheptulose 1,7-bisphosphate. Sedoheptulose 1,7-bisphosphate <=> Glycerone phosphate + D-Erythrose 4-phosphate (R01829, EC 4.1.2.13). Catalysed by fructose-bisphosphate aldolase, class II: fbaA.
(9) From the product of step 7: D-Erythrose 4-phosphate + D-Fructose 6-phosphate <=> Sedoheptulose 7-phosphate + D-Glyceraldehyde 3-phosphate. Reaction R08575 (tal), as in step 7 of reaction sequence 1.
(10) From the product of step 8: Sedoheptulose 1,7-bisphosphate => Sedoheptulose 7-phosphate. Reaction R01845. No gene is listed for this step.
(11) Sedoheptulose 7-phosphate + D-Glyceraldehyde 3-phosphate <=> D-Ribose 5-phosphate + D-Xylulose 5-phosphate. Reaction R01641 (CP31_05920), as in step 6 of reaction sequence 1.
(12) D-Ribose 5-phosphate <=> D-Ribulose 5-phosphate. Reaction R01056 (CP31_08405), as in step 5 of reaction sequence 1.
(13) From the product of step 11: D-Xylulose 5-phosphate <=> D-Ribulose 5-phosphate. Reaction R01529 (rpe), as in step 4 of reaction sequence 1.
(14) D-Ribulose 5-phosphate => D-Ribulose 1,5-bisphosphate. Reaction R01523. No gene is listed for this step.

Further reactions:
Acetyl-CoA => Malonyl-CoA. ATP + Acetyl-CoA + HCO3- <=> ADP + Orthophosphate + Malonyl-CoA (R00742, EC 6.4.1.2). Catalysed by acetyl-CoA/propionyl-CoA/long-chain acyl-CoA carboxylase, biotin carboxylase, biotin carboxyl carrier protein: CP31_02780.
Phosphoenolpyruvate => Oxaloacetate. Orthophosphate + Oxaloacetate <=> H2O + Phosphoenolpyruvate + CO2 (R00345, EC 4.1.1.31). Catalysed by phosphoenolpyruvate carboxylase: CP31_05950.
(2S)-Ethylmalonyl-CoA <=> (2R)-Ethylmalonyl-CoA (R09979, EC 5.1.99.1). Catalysed by methylmalonyl-CoA/ethylmalonyl-CoA epimerase: mce.
Pyruvate => Oxaloacetate. ATP + Pyruvate + HCO3- <=> ADP + Orthophosphate + Oxaloacetate (R00344, EC 6.4.1.1). Catalysed by pyruvate carboxylase: CP31_02765.
Hydrogen peroxide => Oxygen. 2 Hydrogen peroxide <=> Oxygen + 2 H2O (R00009, EC 1.11.1.6). Catalysed by catalase: CP31_01200.
Glycine => L-Serine. 5,10-Methylenetetrahydrofolate + Glycine + H2O <=> Tetrahydrofolate + L-Serine (R00945, EC 2.1.2.1). Catalysed by glycine hydroxymethyltransferase: CP31_04025.
Formate + Tetrahydrofolate => 10-Formyltetrahydrofolate. Tetrahydrofolate + Formate + ATP <=> ADP + Orthophosphate + 10-Formyltetrahydrofolate (R00943, EC 6.3.4.3). Catalysed by formate--tetrahydrofolate ligase: CP31_05635.
10-Formyltetrahydrofolate => 5,10-Methenyltetrahydrofolate. 5,10-Methenyltetrahydrofolate + H2O <=> 10-Formyltetrahydrofolate + H+ (R01655, EC 3.5.4.9). Catalysed by methylenetetrahydrofolate dehydrogenase (NADP+) / methenyltetrahydrofolate cyclohydrolase: CP31_02625.
5,10-Methenyltetrahydrofolate => 5,10-Methylenetetrahydrofolate. 5,10-Methylenetetrahydrofolate + NADP+ <=> 5,10-Methenyltetrahydrofolate + NADPH (R01220, EC 1.5.1.5). Catalysed by methylenetetrahydrofolate dehydrogenase (NADP+) / methenyltetrahydrofolate cyclohydrolase: CP31_02625.
5,10-Methylenetetrahydrofolate => 5-Methyltetrahydrofolate. 5-Methyltetrahydrofolate + NAD+ <=> 5,10-Methylenetetrahydrofolate + NADH + H+ (R07168, EC 1.5.1.54). Catalysed by methylenetetrahydrofolate reductase (NADH): CP31_07490.
D-Ribose 5-phosphate <=> 5-Phospho-alpha-D-ribose 1-diphosphate. ATP + D-Ribose 5-phosphate <=> AMP + 5-Phospho-alpha-D-ribose 1-diphosphate (R01049, EC 2.7.6.1). Catalysed by ribose-phosphate pyrophosphokinase: CP31_03905.
(Z)-But-2-ene-1,2,3-tricarboxylate <=> (2S,3R)-3-Hydroxybutane-1,2,3-tricarboxylate. (2S,3R)-3-Hydroxybutane-1,2,3-tricarboxylate <=> (Z)-But-2-ene-1,2,3-tricarboxylate + H2O (R04425, EC 4.2.1.99). Catalysed by aconitate hydratase A / 2-methylisocitrate dehydratase: acnA.
Pyruvate => Acetyl-CoA. Pyruvate + CoA + NAD+ <=> Acetyl-CoA + CO2 + NADH + H+ (R00209, EC 1.2.1.104). Catalysed by pyruvate dehydrogenase E1 component: aceE (CP31_07875); dihydrolipoyl dehydrogenase: lpdA; pyruvate dehydrogenase E2 component (dihydrolipoyllysine-residue acetyltransferase): sucB (CP31_07630).
2-Oxoglutarate => Succinyl-CoA. 2-Oxoglutarate + CoA + NAD+ <=> Succinyl-CoA + CO2 + NADH + H+ (R08549, EC 1.2.1.105). Catalysed by dihydrolipoyl dehydrogenase: lpdA; multifunctional 2-oxoglutarate metabolism enzyme: CP31_04380.
alpha-D-Glucose 6-phosphate <=> beta-D-Fructose 6-phosphate (R02740, EC 5.3.1.9). Catalysed by glucose-6-phosphate isomerase: CP31_03570.
L-Serine => Ammonia + Pyruvate. L-Serine <=> Pyruvate + Ammonia (R00220, EC 4.3.1.17, 4.3.1.19). Catalysed by L-serine dehydratase: CP31_02140, CP31_06220; threonine dehydratase: ilvA (CP31_07325).
D-Gluconic acid => 6-Phospho-D-gluconate. ATP + D-Gluconic acid <=> ADP + 6-Phospho-D-gluconate (R01737, EC 2.7.1.12). Catalysed by gluconokinase: CP31_01030.

Name of this pathway: Carbon metabolism - Corynebacterium pseudotuberculosis 31
KEGG pathway cop01200
Class: Pathway map

Modules complete in this genome:
Serine biosynthesis, glycerate-3P => serine (M00020)
Cysteine biosynthesis, serine => cysteine (M00021)
Citrate cycle, first carbon oxidation, oxaloacetate => 2-oxoglutarate (M00010)
Citrate cycle, second carbon oxidation, 2-oxoglutarate => oxaloacetate (M00011)
Glycolysis, core module involving three-carbon compounds (M00002)
Pentose phosphate pathway (Pentose phosphate cycle) (M00004)
PRPP biosynthesis, ribose-5P => PRPP (M00005)
Pentose phosphate pathway, oxidative phase, glucose-6P => ribulose-5P (M00006)
Glycolysis (Embden-Meyerhof pathway), glucose => pyruvate (M00001)
Pentose phosphate pathway, non-oxidative phase, fructose-6P => ribose-5P (M00007)
Citrate cycle (TCA cycle, Krebs cycle) (M00009)
Propanoyl-CoA metabolism, propanoyl-CoA => succinyl-CoA (M00741)
Glycine cleavage system (M00621)
Phosphate acetyltransferase-acetate kinase pathway, acetyl-CoA => acetate (M00579)
CAM (Crassulacean acid metabolism), dark (M00168)
Pyruvate oxidation, pyruvate => acetyl-CoA (M00307)
